# O-Antigen nucleotide sugar biosynthesis - Dehalococcoides mccartyi CG4
KEGG pathway dmy00541
Organism: Dehalococcoides mccartyi CG4 (Prokaryotes > Bacteria > Chloroflexota > Dehalococcoides)
Derived from the reference map by orthology, which does not show that the pathway is active here.
Class: Metabolism > Glycan biosynthesis and metabolism

GDP-DDmanHep biosynthesis, sedoheptulose-7P => GDP-DDmanHep (module M01028, partly present)
Step 1: Sedoheptulose 7-phosphate <=> D-glycero-alpha-D-manno-Heptose 7-phosphate (R09769, EC 5.3.1.28). Catalysed by D-sedoheptulose 7-phosphate isomerase: X793_00960.
Step 2: D-glycero-alpha-D-manno-Heptose 7-phosphate => D-glycero-alpha-D-manno-Heptose 1,7-bisphosphate. D-glycero-alpha-D-manno-Heptose 7-phosphate + ATP <=> D-glycero-alpha-D-manno-Heptose 1,7-bisphosphate + ADP (R09770, EC 2.7.1.168). Catalysed by D-glycero-alpha-D-manno-heptose-7-phosphate kinase: X793_00955.
Step 3: D-glycero-alpha-D-manno-Heptose 1,7-bisphosphate => D-glycero-alpha-D-manno-Heptose 1-phosphate. Reaction R09771. No gene is listed for this step.
Step 4: D-glycero-alpha-D-manno-Heptose 1-phosphate => GDP-D-glycero-alpha-D-manno-heptose. Reaction R09772. No gene is listed for this step.

Further reactions
- Sedoheptulose 7-phosphate <=> D-glycero-beta-D-manno-Heptose 7-phosphate (R05645, EC 5.3.1.28). Catalysed by D-sedoheptulose 7-phosphate isomerase: X793_00960.
- D-Glucose 1-phosphate => dTDP-glucose. dTTP + D-Glucose 1-phosphate <=> Diphosphate + dTDP-glucose (R02328, EC 2.7.7.24). Catalysed by glucose-1-phosphate thymidylyltransferase: X793_02325; UDP-N-acetylglucosamine diphosphorylase / glucose-1-phosphate thymidylyltransferase / UDP-N-acetylgalactosamine diphosphorylase / glucosamine-1-phosphate N-acetyltransferase / galactosamine-1-phosphate N-acetyltransferase: X793_02320.
- D-Mannose 1-phosphate <=> GDP-mannose. GTP + D-Mannose 1-phosphate <=> Diphosphate + GDP-mannose (R00885, EC 2.7.7.13). Catalysed by mannose-1-phosphate guanylyltransferase: X793_05470.
- N-Acetyl-alpha-D-glucosamine 1-phosphate => UDP-N-acetyl-alpha-D-glucosamine. UTP + N-Acetyl-alpha-D-glucosamine 1-phosphate <=> Diphosphate + UDP-N-acetyl-alpha-D-glucosamine (R00416, EC 2.7.7.23). Catalysed by UDP-N-acetylglucosamine diphosphorylase / glucose-1-phosphate thymidylyltransferase / UDP-N-acetylgalactosamine diphosphorylase / glucosamine-1-phosphate N-acetyltransferase / galactosamine-1-phosphate N-acetyltransferase: X793_02320.
